A KEGG organism pathway
Organism: Psychrobacter sp. P11G5 (Prokaryotes > Bacteria > other Gammaproteobacteria > Psychrobacter)
Genes are placed on KEGG's reference pathway by orthology. The organism may not use every step.

## Reaction sequence 1
1. Acetyl-CoA + Oxaloacetate <=> Citrate. Citrate + CoA <=> Acetyl-CoA + H2O + Oxaloacetate (R00351, EC 2.3.3.1, 2.3.3.5). Catalysed by citrate synthase: gltA (AK825_00575); 2-methylcitrate synthase: AK825_07305.
2. Citrate => Isocitrate. Citrate <=> cis-Aconitate + H2O (R01325, EC 4.2.1.3). Catalysed by aconitate hydratase 2 / 2-methylisocitrate dehydratase: AK825_09550; aconitate hydratase A / 2-methylisocitrate dehydratase: acnA (AK825_13445). Then: Isocitrate <=> cis-Aconitate + H2O (R01900, EC 4.2.1.3). Catalysed by aconitate hydratase 2 / 2-methylisocitrate dehydratase: AK825_09550; aconitate hydratase A / 2-methylisocitrate dehydratase: acnA. Alternatively: Citrate <=> Isocitrate (R01324, EC 4.2.1.3). Catalysed by aconitate hydratase 2 / 2-methylisocitrate dehydratase: AK825_09550; aconitate hydratase A / 2-methylisocitrate dehydratase: acnA.
3. Isocitrate => 2-Oxoglutarate. Isocitrate + NADP+ <=> Oxalosuccinate + NADPH + H+ (R01899, EC 1.1.1.42). Catalysed by isocitrate dehydrogenase: AK825_01820, AK825_01825. Then: Oxalosuccinate <=> 2-Oxoglutarate + CO2 (R00268, EC 1.1.1.42). Catalysed by isocitrate dehydrogenase: AK825_01820, AK825_01825. Alternatively: Isocitrate + NADP+ <=> 2-Oxoglutarate + CO2 + NADPH + H+ (R00267, EC 1.1.1.42). Catalysed by isocitrate dehydrogenase: AK825_01820, AK825_01825.
4. 2-Oxoglutarate + Enzyme N6-(lipoyl)lysine => [Dihydrolipoyllysine-residue succinyltransferase] S-succinyldihydrolipoyllysine. 2-Oxoglutarate + Thiamin diphosphate <=> 3-Carboxy-1-hydroxypropyl-ThPP + CO2 (R00621, EC 1.2.4.2). Catalysed by 2-oxoglutarate dehydrogenase E1 component: AK825_00605. Then: 3-Carboxy-1-hydroxypropyl-ThPP + Enzyme N6-(lipoyl)lysine <=> [Dihydrolipoyllysine-residue succinyltransferase] S-succinyldihydrolipoyllysine + Thiamin diphosphate (R03316, EC 1.2.4.2). Catalysed by 2-oxoglutarate dehydrogenase E1 component: AK825_00605. Alternatively: 2-Oxoglutarate + Enzyme N6-(lipoyl)lysine <=> [Dihydrolipoyllysine-residue succinyltransferase] S-succinyldihydrolipoyllysine + CO2 (R01700, EC 1.2.4.2). Catalysed by 2-oxoglutarate dehydrogenase E1 component: AK825_00605.
5. [Dihydrolipoyllysine-residue succinyltransferase] S-succinyldihydrolipoyllysine => Succinyl-CoA + Enzyme N6-(dihydrolipoyl)lysine. Succinyl-CoA + Enzyme N6-(dihydrolipoyl)lysine <=> CoA + [Dihydrolipoyllysine-residue succinyltransferase] S-succinyldihydrolipoyllysine (R02570, EC 2.3.1.61). Catalysed by 2-oxoglutarate dehydrogenase E2 component (dihydrolipoamide succinyltransferase): AK825_00610.
6. Enzyme N6-(dihydrolipoyl)lysine => Enzyme N6-(lipoyl)lysine. Enzyme N6-(dihydrolipoyl)lysine + NAD+ <=> Enzyme N6-(lipoyl)lysine + NADH + H+ (R07618, EC 1.8.1.4). Catalysed by dihydrolipoyl dehydrogenase: AK825_00615, AK825_09440.
7. Succinyl-CoA <=> Succinate. ATP + Succinate + CoA <=> ADP + Orthophosphate + Succinyl-CoA (R00405, EC 6.2.1.5). Catalysed by succinyl-CoA synthetase alpha subunit: AK825_00625; succinyl-CoA synthetase beta subunit: sucC (AK825_00620). Alternatively: Succinyl-CoA + Acetate <=> Acetyl-CoA + Succinate (R10343, EC 2.8.3.18). Catalysed by succinyl-CoA:acetate CoA-transferase: AK825_04920.
8. Succinate <=> Fumarate. Quinone + Succinate <=> Hydroquinone + Fumarate (R02164, EC 1.3.5.1). Catalysed by succinate dehydrogenase flavoprotein subunit: AK825_00590; succinate dehydrogenase iron-sulfur subunit: sdhB (AK825_00595); succinate dehydrogenase cytochrome b subunit: AK825_00580; succinate dehydrogenase membrane anchor subunit: AK825_00585.
9. Fumarate <=> (S)-Malate. (S)-Malate <=> Fumarate + H2O (R01082, EC 4.2.1.2). Catalysed by fumarate hydratase, class II: AK825_10095.
10. (S)-Malate <=> Oxaloacetate. (S)-Malate + NAD+ <=> Oxaloacetate + NADH + H+ (R00342, EC 1.1.1.37). Catalysed by malate dehydrogenase: AK825_11665.

## Reaction sequence 2
1. Oxaloacetate + Propanoyl-CoA <=> 2-Methylcitrate. 2-Methylcitrate + CoA <=> Propanoyl-CoA + Oxaloacetate + H2O (R00931, EC 2.3.3.5). Catalysed by 2-methylcitrate synthase: AK825_07305.
2. 2-Methylcitrate => 2-Methyl-trans-aconitate. 2-Methylcitrate <=> 2-Methyl-trans-aconitate + H2O (R11263, EC 4.2.1.117). Catalysed by 2-methylcitrate dehydratase (2-methyl-trans-aconitate forming): AK825_07300.
3. 2-Methyl-trans-aconitate <=> (Z)-But-2-ene-1,2,3-tricarboxylate (R11264, EC 5.3.3.-). Catalysed by 2-methylaconitate isomerase: AK825_07285.
- Alternative to steps 2-3: 2-Methylcitrate => (Z)-But-2-ene-1,2,3-tricarboxylate. 2-Methylcitrate <=> (Z)-But-2-ene-1,2,3-tricarboxylate + H2O (R04424, EC 4.2.1.79). Catalysed by 2-methylcitrate dehydratase: prpD (AK825_07265).
4. (Z)-But-2-ene-1,2,3-tricarboxylate <=> (2S,3R)-3-Hydroxybutane-1,2,3-tricarboxylate. (2S,3R)-3-Hydroxybutane-1,2,3-tricarboxylate <=> (Z)-But-2-ene-1,2,3-tricarboxylate + H2O (R04425, EC 4.2.1.99). Catalysed by aconitate hydratase 2 / 2-methylisocitrate dehydratase: AK825_09550; aconitate hydratase A / 2-methylisocitrate dehydratase: acnA.
5. (2S,3R)-3-Hydroxybutane-1,2,3-tricarboxylate <=> Succinate. (2S,3R)-3-Hydroxybutane-1,2,3-tricarboxylate <=> Pyruvate + Succinate (R00409, EC 4.1.3.30). Catalysed by isocitrate/methylisocitrate lyase: AK825_09900; methylisocitrate lyase: prpB (AK825_07310).
6. Succinate <=> Fumarate. Reaction R02164 (AK825_00590, sdhB, AK825_00580, AK825_00585), as in step 8 of reaction sequence 1.
7. Fumarate <=> (S)-Malate. Reaction R01082 (AK825_10095), as in step 9 of reaction sequence 1.
8. (S)-Malate <=> Oxaloacetate. Reaction R00342 (AK825_11665), as in step 10 of reaction sequence 1.

## Reaction sequence 3
1. D-Fructose 6-phosphate + D-Glyceraldehyde 3-phosphate <=> D-Erythrose 4-phosphate + D-Xylulose 5-phosphate (R01067, EC 2.2.1.1). Catalysed by transketolase: AK825_09845.
2. D-Erythrose 4-phosphate + D-Fructose 6-phosphate <=> Sedoheptulose 7-phosphate + D-Glyceraldehyde 3-phosphate. Sedoheptulose 7-phosphate + D-Glyceraldehyde 3-phosphate <=> D-Erythrose 4-phosphate + D-Fructose 6-phosphate (R08575, EC 2.2.1.2). Catalysed by transaldolase: AK825_06675.
3. Sedoheptulose 7-phosphate + D-Glyceraldehyde 3-phosphate <=> D-Ribose 5-phosphate + D-Xylulose 5-phosphate (R01641, EC 2.2.1.1). Catalysed by transketolase: AK825_09845.
4. D-Xylulose 5-phosphate <=> D-Ribulose 5-phosphate. D-Ribulose 5-phosphate <=> D-Xylulose 5-phosphate (R01529, EC 5.1.3.1). Catalysed by ribulose-phosphate 3-epimerase: AK825_11415.
5. D-Ribulose 5-phosphate <=> D-Ribose 5-phosphate. D-Ribose 5-phosphate <=> D-Ribulose 5-phosphate (R01056, EC 5.3.1.6). Catalysed by ribose 5-phosphate isomerase A: AK825_06110.

## Reaction sequence 4
1. Acetyl-CoA + Oxaloacetate <=> Citrate. Reaction R00351 (gltA, AK825_07305), as in step 1 of reaction sequence 1.
2. Citrate => cis-Aconitate. Reaction R01325 (AK825_09550, acnA), as in step 2 of reaction sequence 1.
3. cis-Aconitate => Isocitrate. Reaction R01900 (AK825_09550, acnA), as in step 2 of reaction sequence 1.
4. Isocitrate => Glyoxylate. Isocitrate <=> Succinate + Glyoxylate (R00479, EC 4.1.3.1). Catalysed by isocitrate/methylisocitrate lyase: AK825_09900.
5. Acetyl-CoA + Glyoxylate <=> (S)-Malate. (S)-Malate + CoA <=> Acetyl-CoA + H2O + Glyoxylate (R00472, EC 2.3.3.9). Catalysed by malate synthase: AK825_10010.
6. (S)-Malate <=> Oxaloacetate. Reaction R00342 (AK825_11665), as in step 10 of reaction sequence 1.

## Reaction sequence 5
1. Glycine + Lipoylprotein <=> [Protein]-S8-aminomethyldihydrolipoyllysine + CO2 (R03425, EC 1.4.4.2). Catalysed by glycine cleavage system P protein (glycine dehydrogenase): AK825_09285.
2. [Protein]-S8-aminomethyldihydrolipoyllysine + Tetrahydrofolate <=> Dihydrolipoylprotein + 5,10-Methylenetetrahydrofolate + Ammonia (R04125, EC 2.1.2.10). Catalysed by glycine cleavage system T protein (aminomethyltransferase): gcvT (AK825_09270).
3. Dihydrolipoylprotein => Lipoylprotein. Dihydrolipoylprotein + NAD+ <=> Lipoylprotein + NADH + H+ (R03815, EC 1.8.1.4). Catalysed by dihydrolipoyl dehydrogenase: AK825_00615, AK825_09440.
4. From the substrate of step 2: Glycine + Tetrahydrofolate => Ammonia + 5,10-Methylenetetrahydrofolate. Glycine + Tetrahydrofolate + NAD+ <=> 5,10-Methylenetetrahydrofolate + Ammonia + CO2 + NADH + H+ (R01221, EC 1.4.1.27). Catalysed by glycine cleavage system P protein (glycine dehydrogenase): AK825_09285; dihydrolipoyl dehydrogenase: AK825_00615, AK825_09440; glycine cleavage system T protein (aminomethyltransferase): gcvT; glycine cleavage system H protein: AK825_09275.

## Reaction sequence 6
1. 3-Phospho-D-glycerate => 3-Phosphonooxypyruvate. 3-Phospho-D-glycerate + NAD+ <=> 3-Phosphonooxypyruvate + NADH + H+ (R01513, EC 1.1.1.95). Catalysed by D-3-phosphoglycerate dehydrogenase / 2-oxoglutarate reductase: AK825_02375.
2. 3-Phosphonooxypyruvate => O-Phospho-L-serine. O-Phospho-L-serine + 2-Oxoglutarate <=> 3-Phosphonooxypyruvate + L-Glutamate (R04173, EC 2.6.1.52). Catalysed by phosphoserine aminotransferase: AK825_06260.
3. O-Phospho-L-serine => L-Serine. O-Phospho-L-serine + H2O <=> L-Serine + Orthophosphate (R00582, EC 3.1.3.3). Catalysed by phosphoserine phosphatase: AK825_12265.

## Reaction sequence 7
1. Acetyl-CoA <=> Acetyl phosphate. Acetyl-CoA + Orthophosphate <=> CoA + Acetyl phosphate (R00230, EC 2.3.1.8). Catalysed by phosphate acetyltransferase: AK825_01290.
2. Acetyl phosphate <=> Acetate. ATP + Acetate <=> ADP + Acetyl phosphate (R00315, EC 2.7.2.1). Catalysed by acetate kinase: AK825_01295.

## Reaction sequence 8 (genes listed for only part of it)
1. CO2 + D-Ribulose 1,5-bisphosphate => 3-Phospho-D-glycerate. Reaction R00024. No gene is listed for this step.
2. 3-Phospho-D-glycerate <=> 3-Phospho-D-glyceroyl phosphate. ATP + 3-Phospho-D-glycerate <=> ADP + 3-Phospho-D-glyceroyl phosphate (R01512, EC 2.7.2.3). Catalysed by phosphoglycerate kinase: AK825_03885.
3. 3-Phospho-D-glyceroyl phosphate <=> D-Glyceraldehyde 3-phosphate. D-Glyceraldehyde 3-phosphate + Orthophosphate + NAD+ <=> 3-Phospho-D-glyceroyl phosphate + NADH + H+ (R01061, EC 1.2.1.12). Catalysed by glyceraldehyde 3-phosphate dehydrogenase (phosphorylating): AK825_08625, AK825_09765.
4. D-Glyceraldehyde 3-phosphate <=> Glycerone phosphate (R01015, EC 5.3.1.1). Catalysed by triosephosphate isomerase (TIM): AK825_00370.
5. D-Glyceraldehyde 3-phosphate + Glycerone phosphate <=> D-Fructose 1,6-bisphosphate. D-Fructose 1,6-bisphosphate <=> Glycerone phosphate + D-Glyceraldehyde 3-phosphate (R01068, EC 4.1.2.13). Catalysed by fructose-bisphosphate aldolase, class I: AK825_00505; fructose-bisphosphate aldolase, class II: AK825_03895.
6. D-Fructose 1,6-bisphosphate => D-Fructose 6-phosphate. D-Fructose 1,6-bisphosphate + H2O <=> D-Fructose 6-phosphate + Orthophosphate (R00762, EC 3.1.3.11). Catalysed by fructose-1,6-bisphosphatase I: AK825_03095.
7. D-Fructose 6-phosphate + D-Glyceraldehyde 3-phosphate <=> D-Erythrose 4-phosphate + D-Xylulose 5-phosphate. Reaction R01067 (AK825_09845), as in step 1 of reaction sequence 3.
8. D-Erythrose 4-phosphate + Glycerone phosphate => Sedoheptulose 1,7-bisphosphate. Sedoheptulose 1,7-bisphosphate <=> Glycerone phosphate + D-Erythrose 4-phosphate (R01829, EC 4.1.2.13). Catalysed by fructose-bisphosphate aldolase, class I: AK825_00505; fructose-bisphosphate aldolase, class II: AK825_03895.
9. From the product of step 7: D-Erythrose 4-phosphate + D-Fructose 6-phosphate <=> Sedoheptulose 7-phosphate + D-Glyceraldehyde 3-phosphate. Reaction R08575 (AK825_06675), as in step 2 of reaction sequence 3.
10. From the product of step 8: Sedoheptulose 1,7-bisphosphate => Sedoheptulose 7-phosphate. Reaction R01845. No gene is listed for this step.
11. Sedoheptulose 7-phosphate + D-Glyceraldehyde 3-phosphate <=> D-Ribose 5-phosphate + D-Xylulose 5-phosphate. Reaction R01641 (AK825_09845), as in step 3 of reaction sequence 3.
12. D-Ribose 5-phosphate <=> D-Ribulose 5-phosphate. Reaction R01056 (AK825_06110), as in step 5 of reaction sequence 3.
13. From the product of step 11: D-Xylulose 5-phosphate <=> D-Ribulose 5-phosphate. Reaction R01529 (AK825_11415), as in step 4 of reaction sequence 3.
14. D-Ribulose 5-phosphate => D-Ribulose 1,5-bisphosphate. Reaction R01523. No gene is listed for this step.

## Reaction sequence 9 (genes listed for only part of it)
1. alpha-D-Glucose => alpha-D-Glucose 6-phosphate. Reaction R01786 or R02189 or R09085. No gene is listed for this step.
2. alpha-D-Glucose 6-phosphate <=> D-Fructose 6-phosphate (R13199, EC 5.3.1.9). Catalysed by glucose-6-phosphate isomerase: AK825_00675.
3. D-Fructose 6-phosphate => D-Fructose 1,6-bisphosphate. Reaction R00756 or R05805. No gene is listed for this step.
4. D-Fructose 1,6-bisphosphate <=> Glycerone phosphate + D-Glyceraldehyde 3-phosphate. Reaction R01068 (AK825_00505, AK825_03895), as in step 5 of reaction sequence 8.
5. Glycerone phosphate <=> D-Glyceraldehyde 3-phosphate. Reaction R01015 (AK825_00370), as in step 4 of reaction sequence 8.
6. D-Glyceraldehyde 3-phosphate <=> 3-Phospho-D-glyceroyl phosphate. Reaction R01061 (AK825_08625, AK825_09765), as in step 3 of reaction sequence 8.
7. 3-Phospho-D-glyceroyl phosphate <=> 3-Phospho-D-glycerate. Reaction R01512 (AK825_03885), as in step 2 of reaction sequence 8.
8. 3-Phospho-D-glycerate <=> 2-Phospho-D-glycerate. 2-Phospho-D-glycerate <=> 3-Phospho-D-glycerate (R01518, EC 5.4.2.12). Catalysed by 2,3-bisphosphoglycerate-independent phosphoglycerate mutase: AK825_03845.
9. 2-Phospho-D-glycerate <=> Phosphoenolpyruvate. 2-Phospho-D-glycerate <=> Phosphoenolpyruvate + H2O (R00658, EC 4.2.1.11). Catalysed by enolase 1/2/3: eno (AK825_09955).
10. Phosphoenolpyruvate => Pyruvate. Reaction R00200. No gene is listed for this step.

## Reaction sequence 10 (genes listed for only part of it)
1. Glycine => L-Serine. 5,10-Methylenetetrahydrofolate + Glycine + H2O <=> Tetrahydrofolate + L-Serine (R00945, EC 2.1.2.1). Catalysed by glycine hydroxymethyltransferase: glyA (AK825_01840).
2. L-Serine => Hydroxypyruvate. Reaction R00588. No gene is listed for this step.
3. Hydroxypyruvate => D-Glycerate. D-Glycerate + NAD+ <=> Hydroxypyruvate + NADH + H+ (R01388, EC 1.1.1.29). Catalysed by glycerate dehydrogenase: AK825_12990, AK825_13825.
4. D-Glycerate => 2-Phospho-D-glycerate. Reaction R08572. No gene is listed for this step.
5. 2-Phospho-D-glycerate <=> Phosphoenolpyruvate. Reaction R00658 (eno), as in step 9 of reaction sequence 9.
6. Phosphoenolpyruvate => Oxaloacetate. Orthophosphate + Oxaloacetate <=> H2O + Phosphoenolpyruvate + CO2 (R00345, EC 4.1.1.31). Catalysed by phosphoenolpyruvate carboxylase: AK825_06865.
7. Oxaloacetate <=> (S)-Malate. Reaction R00342 (AK825_11665), as in step 10 of reaction sequence 1.
8. (S)-Malate => L-Malyl-CoA. Reaction R01256. No gene is listed for this step.
9. L-Malyl-CoA <=> Glyoxylate. Reaction R00473. No gene is listed for this step.
10. Glyoxylate => Glycine. Reaction R00588. No gene is listed for this step.

## Further reactions
- Acetyl-CoA => Malonyl-CoA. ATP + Acetyl-CoA + HCO3- <=> ADP + Orthophosphate + Malonyl-CoA (R00742, EC 6.4.1.2). Catalysed by acetyl-CoA carboxylase, biotin carboxylase subunit: AK825_05570, AK825_06455; acetyl-CoA carboxylase carboxyl transferase subunit alpha: AK825_00985; acetyl-CoA carboxylase carboxyl transferase subunit beta: AK825_02760; acetyl-CoA carboxylase biotin carboxyl carrier protein: AK825_05565, AK825_05595, AK825_06460.
- 3-Hydroxypropionyl-CoA => Propenoyl-CoA. 3-Hydroxypropionyl-CoA <=> Propenoyl-CoA + H2O (R03045, EC 4.2.1.17). Catalysed by 3-hydroxyacyl-CoA dehydrogenase / enoyl-CoA hydratase / 3-hydroxybutyryl-CoA epimerase: AK825_06825; 3-hydroxyacyl-CoA dehydrogenase / enoyl-CoA hydratase / 3-hydroxybutyryl-CoA epimerase / enoyl-CoA isomerase: fadB (AK825_12655).
- Crotonoyl-CoA <=> (S)-3-Hydroxybutanoyl-CoA. (S)-3-Hydroxybutanoyl-CoA <=> Crotonoyl-CoA + H2O (R03026, EC 4.2.1.17). Catalysed by 3-hydroxyacyl-CoA dehydrogenase / enoyl-CoA hydratase / 3-hydroxybutyryl-CoA epimerase: AK825_06825; 3-hydroxyacyl-CoA dehydrogenase / enoyl-CoA hydratase / 3-hydroxybutyryl-CoA epimerase / enoyl-CoA isomerase: fadB.
- (S)-3-Hydroxybutanoyl-CoA <=> Acetoacetyl-CoA. (S)-3-Hydroxybutanoyl-CoA + NAD+ <=> Acetoacetyl-CoA + NADH + H+ (R01975, EC 1.1.1.35). Catalysed by 3-hydroxyacyl-CoA dehydrogenase / enoyl-CoA hydratase / 3-hydroxybutyryl-CoA epimerase: AK825_06825; 3-hydroxyacyl-CoA dehydrogenase / enoyl-CoA hydratase / 3-hydroxybutyryl-CoA epimerase / enoyl-CoA isomerase: fadB.
- Acetoacetyl-CoA <=> Acetyl-CoA. 2 Acetyl-CoA <=> CoA + Acetoacetyl-CoA (R00238, EC 2.3.1.9). Catalysed by acetyl-CoA C-acetyltransferase: AK825_01640, AK825_06820, AK825_08085.
- Pyruvate => Phosphoenolpyruvate. ATP + Pyruvate + H2O <=> AMP + Phosphoenolpyruvate + Orthophosphate (R00199, EC 2.7.9.2). Catalysed by pyruvate, water dikinase: AK825_08310.
- Acetoacetyl-CoA <=> (R)-3-Hydroxybutanoyl-CoA. (R)-3-Hydroxybutanoyl-CoA + NADP+ <=> Acetoacetyl-CoA + NADPH + H+ (R01977, EC 1.1.1.36). Catalysed by acetoacetyl-CoA reductase: AK825_03985.
- Hydrogen peroxide => Oxygen. 2 Hydrogen peroxide <=> Oxygen + 2 H2O (R00009, EC 1.11.1.6). Catalysed by catalase: AK825_03295.
- (S)-Malate <=> Pyruvate. (S)-Malate + NAD+ <=> Pyruvate + CO2 + NADH + H+ (R00214, EC 1.1.1.38). Catalysed by malate dehydrogenase (oxaloacetate-decarboxylating): AK825_05650.
- Acetate => Acetyl-CoA. ATP + Acetate + CoA <=> AMP + Diphosphate + Acetyl-CoA (R00235, EC 6.2.1.1). Catalysed by acetyl-CoA synthetase: AK825_01190, AK825_04475.
- Formate + Tetrahydrofolate => 10-Formyltetrahydrofolate. Tetrahydrofolate + Formate + ATP <=> ADP + Orthophosphate + 10-Formyltetrahydrofolate (R00943, EC 6.3.4.3). Catalysed by formate--tetrahydrofolate ligase: AK825_13875.
- 10-Formyltetrahydrofolate => 5,10-Methenyltetrahydrofolate. 5,10-Methenyltetrahydrofolate + H2O <=> 10-Formyltetrahydrofolate + H+ (R01655, EC 3.5.4.9). Catalysed by methylenetetrahydrofolate dehydrogenase (NADP+) / methenyltetrahydrofolate cyclohydrolase: AK825_04720.
- 5,10-Methenyltetrahydrofolate => 5,10-Methylenetetrahydrofolate. 5,10-Methylenetetrahydrofolate + NADP+ <=> 5,10-Methenyltetrahydrofolate + NADPH (R01220, EC 1.5.1.5). Catalysed by methylenetetrahydrofolate dehydrogenase (NADP+) / methenyltetrahydrofolate cyclohydrolase: AK825_04720.
- 5,10-Methylenetetrahydrofolate => 5-Methyltetrahydrofolate. 5-Methyltetrahydrofolate + NAD+ <=> 5,10-Methylenetetrahydrofolate + NADH + H+ (R07168, EC 1.5.1.54). Catalysed by methylenetetrahydrofolate reductase (NADH): AK825_06185.
- 3-Oxopropanoate => Acetyl-CoA. 3-Oxopropanoate + CoA + NAD+ <=> Acetyl-CoA + CO2 + NADH + H+ (R00705, EC 1.2.1.18, 1.2.1.27). Catalysed by malonate-semialdehyde dehydrogenase (acetylating) / methylmalonate-semialdehyde dehydrogenase: AK825_05820, AK825_07065.
- 3-Oxopropanoate => Acetyl-CoA. 3-Oxopropanoate + CoA + NADP+ <=> Acetyl-CoA + CO2 + NADPH + H+ (R00706, EC 1.2.1.18). Catalysed by malonate-semialdehyde dehydrogenase (acetylating) / methylmalonate-semialdehyde dehydrogenase: AK825_05820, AK825_07065.
- (S)-Malate <=> Pyruvate + CO2. (S)-Malate + NADP+ <=> Pyruvate + CO2 + NADPH + H+ (R00216, EC 1.1.1.40). Catalysed by malate dehydrogenase (oxaloacetate-decarboxylating)(NADP+): AK825_05670.
- L-Serine => O-Acetyl-L-serine. L-Serine + Acetyl-CoA <=> O-Acetyl-L-serine + CoA (R00586, EC 2.3.1.30). Catalysed by serine O-acetyltransferase: AK825_06720.
- D-Ribose 5-phosphate <=> 5-Phospho-alpha-D-ribose 1-diphosphate. ATP + D-Ribose 5-phosphate <=> AMP + 5-Phospho-alpha-D-ribose 1-diphosphate (R01049, EC 2.7.6.1). Catalysed by ribose-phosphate pyrophosphokinase: AK825_01045.
- Pyruvate => Acetyl-CoA. Pyruvate + CoA + NAD+ <=> Acetyl-CoA + CO2 + NADH + H+ (R00209, EC 1.2.1.104). Catalysed by pyruvate dehydrogenase E1 component: aceE (AK825_08180); dihydrolipoyl dehydrogenase: AK825_00615, AK825_09440; pyruvate dehydrogenase E2 component (dihydrolipoyllysine-residue acetyltransferase): AK825_08175.
- (S)-3-Hydroxybutanoyl-CoA <=> Acetoacetyl-CoA. (S)-3-Hydroxybutanoyl-CoA + NADP+ <=> Acetoacetyl-CoA + NADPH + H+ (R01976, EC 1.1.1.157). Catalysed by 3-hydroxybutyryl-CoA dehydrogenase: AK825_06890.
- 2-Oxoglutarate => Succinyl-CoA. 2-Oxoglutarate + CoA + NAD+ <=> Succinyl-CoA + CO2 + NADH + H+ (R08549, EC 1.2.1.105). Catalysed by 2-oxoglutarate dehydrogenase E1 component: AK825_00605; dihydrolipoyl dehydrogenase: AK825_00615, AK825_09440; 2-oxoglutarate dehydrogenase E2 component (dihydrolipoamide succinyltransferase): AK825_00610.
- alpha-D-Glucose 6-phosphate <=> beta-D-Fructose 6-phosphate (R02740, EC 5.3.1.9). Catalysed by glucose-6-phosphate isomerase: AK825_00675.
- L-Serine => Ammonia + Pyruvate. L-Serine <=> Pyruvate + Ammonia (R00220, EC 4.3.1.17, 4.3.1.19). Catalysed by L-serine dehydratase: AK825_06640; threonine dehydratase: AK825_06105.
- Formaldehyde => Formate. S-Formylglutathione + H2O <=> Formate + Glutathione (R00527, EC 3.1.2.12). Catalysed by S-formylglutathione hydrolase: AK825_11425.
- Formaldehyde => Formate. S-(Hydroxymethyl)glutathione + NAD+ <=> S-Formylglutathione + NADH + H+ (R06983, EC 1.1.1.284). Catalysed by S-(hydroxymethyl)glutathione dehydrogenase / alcohol dehydrogenase: AK825_10450.

The pathway described above: Carbon metabolism - Psychrobacter sp. P11G5
KEGG pathway psyg01200
Class: Pathway map

## Modules complete in this genome
- Serine biosynthesis, glycerate-3P => serine (M00020)
- Citrate cycle, first carbon oxidation, oxaloacetate => 2-oxoglutarate (M00010)
- Citrate cycle, second carbon oxidation, 2-oxoglutarate => oxaloacetate (M00011)
- Glyoxylate cycle (M00012)
- PRPP biosynthesis, ribose-5P => PRPP (M00005)
- Pentose phosphate pathway, non-oxidative phase, fructose-6P => ribose-5P (M00007)
- Citrate cycle (TCA cycle, Krebs cycle) (M00009)
- Glycine cleavage system (M00621)
- Phosphate acetyltransferase-acetate kinase pathway, acetyl-CoA => acetate (M00579)
- CAM (Crassulacean acid metabolism), dark (M00168)
- Pyruvate oxidation, pyruvate => acetyl-CoA (M00307)
- Methylcitrate cycle (M00982)
